One subsystem of BF (cumbof/muODE), a genome-scale metabolic model of an organism or community that the file does not name: 14 reactions and 10 genes.

1. (S)-malate:NAD+ oxidoreductase, EC 1.1.1.37
   NAD + L-Malate ⇌ H+ + NADH + Oxaloacetate  (cytosol)
   Genes: CR626927_1_3689

2. (S)-2-Methyl-3-oxopropanoyl-CoA:pyruvate carboxyltransferase, EC 2.1.3.1
   Pyruvate + D-methylmalonyl-CoA ⇌ Oxaloacetate + Propionyl-CoA  (cytosol)
   Genes: CR626927_1_1526 or CR626927_1_3058 or CR626927_1_3276

3. Propanoyl-CoA: succinate CoA-transferase, EC 2.8.3.27
   Succinate + Propionyl-CoA ⇌ Succinyl-CoA + Propionate  (cytosol)
   Genes: CR626927_1_27

4. (R)-Methylmalonyl-CoA CoA-carbonylmutase, EC 5.4.99.2
   L-methylmalonyl-CoA ⇌ Succinyl-CoA  (cytosol)
   Genes: CR626927_1_3530 and CR626927_1_3531

5. (S)-malate hydro-lyase (fumarate-forming), EC 4.2.1.2
   L-Malate ⇌ H2O + Fumarate  (cytosol)
   Genes: CR626927_1_3962 or CR626927_1_573

6. fumarate reductase, EC 1.3.5.1
   Fumarate + Menaquinol 8 → Succinate + Menaquinone 8  (cytosol)
   Genes: CR626927_1_23

7. fumarate reductase complex (i.e. FRD, involved in anaerobic respiration, repressed in aerobic respiration), EC 1.3.5.1
   Succinate + Ubiquinone-8 → Fumarate + Ubiquinol-8  (cytosol)
   Genes: CR626927_1_23

8. fumarate reductase, EC 1.3.5.1
   Fumarate + 2-Demethylmenaquinol 8 → Succinate + 2-Demethylmenaquinone 8  (cytosol)
   Genes: CR626927_1_23

9. Succinic dehydrogenase, EC 1.3.5.1
   Succinate + Ubiquinone-6 → Fumarate + Ubiquinol-6  (cytosol)
   Genes: CR626927_1_23

10. fumarate reductase, EC 1.3.5.1
   Fumarate + Menaquinol6 → Succinate + Menaquinone6  (cytosol)
   Genes: CR626927_1_23

11. succinate dehydrogenase (menaquinol 7:0 proton), EC 1.3.5.1
   Fumarate [cytosol] + mql7 [extracellular space] ⇌ Succinate [cytosol] + Menaquinone 7 [extracellular space]
   Genes: CR626927_1_23

12. succinate dehydrogenase (methylmenaquinol 7: 0proton), EC 1.3.5.1
   Fumarate [cytosol] + methymenaquinol 7 [extracellular space] → Succinate [cytosol] + methylmenaquinone 7 [extracellular space]
   Genes: CR626927_1_23

13. Methylmalonyl-CoA epimerase, EC 5.1.99.1
   L-methylmalonyl-CoA ⇌ D-methylmalonyl-CoA  (cytosol)

14. 3-(3,5-Diiodo-4-hydroxyphenyl)lactate:NAD+ oxidoreductase, EC 1.1.1.37
   NAD + 3-(3,5-Diiodo-4-hydroxyphenyl)lactate ⇌ H+ + NADH + 3,5-Diiodo-4-hydroxyphenylpyruvate  (cytosol)
   Genes: CR626927_1_3689

Subsystem: pyruvate fermentation to propanoate I